blankName (saracardoso/Metabolic_Models): Folate metabolism
Organism: Homo sapiens
62 reactions and 18 genes.

1. MAR03925, EC 1.5.1.34
   dihydrobiopterin + H+ + NADH <-> NAD+ + tetrahydrobiopterin  (cytosol)
   Genes: QDPR
   Evidence: PMID 7317032
   KEGG R01793; MetaNetX MNXR107172, MNXR97436

2. MAR04654, EC 1.5.1.3
   folate + NADH <-> dihydrofolate + NAD+  (cytosol)
   Genes: DHFR2 or DHFR
   Evidence: PMID 15153070, 1631094, 6882460
   KEGG R02235; MetaNetX MNXR97399

3. MAR04332, EC 1.5.1.3
   dihydrofolate + H+ + NADH <-> NAD+ + THF  (cytosol)
   Genes: DHFR2 or DHFR
   Evidence: PMID 15153070, 1631094, 6882460
   KEGG R00936; MetaNetX MNXR97402

4. MAR03972
   formaldehyde + THF -> 5,10-methylene-THF + H2O  (cytosol)
   KEGG R09093 Closed in the default model.

5. MAR04442, EC 1.5.1.5
   5,10-methenyl-THF + NADPH <-> 5,10-methylene-THF + NADP+  (cytosol)
   Genes: MTHFD1
   Evidence: PMID 12937168, 14597174, 15033905, 16171773, 23838, 3053686, 8218174
   KEGG R01220; MetaNetX MNXR101749

6. MAR04446, EC 1.5.1.20
   5,10-methylene-THF + 2 H+ + NADPH -> 5-methyl-THF + NADP+  (cytosol)
   Genes: MTHFR
   Evidence: PMID 7920641
   KEGG R01224; MetaNetX MNXR101752

7. MAR04448, EC 1.5.1.20
   5,10-methylene-THF + 2 H+ + NADH -> 5-methyl-THF + NAD+  (cytosol)
   Genes: MTHFR
   Evidence: PMID 1119805, 2383427
   KEGG R07168; MetaNetX MNXR101751

8. MAR08144, EC 1.5.1.5
   5,10-methenyl-THF + NADH <-> 5,10-methylene-THF + NAD+  (cytosol)
   Genes: MTHFD1
   KEGG R01218; MetaNetX MNXR101750

9. MAR04333, EC 1.5.1.3
   dihydrofolate + H+ + NADPH <-> NADP+ + THF  (cytosol)
   Genes: DHFR2 or DHFR
   Evidence: PMID 15153070, 16171773, 1631094, 6882460, 962851
   KEGG R00939; MetaNetX MNXR97401

10. MAR04338, EC 3.5.4.9, 6.3.4.3
   ATP + formate + THF -> 10-formyl-THF + ADP + Pi  (cytosol)
   Genes: MTHFD1
   Evidence: PMID 12024029, 16171773, 3053686
   KEGG R00943; MetaNetX MNXR99672

11. MAR04336, EC 1.5.1.6
   10-formyl-THF + H2O + NADP+ -> CO2 + H+ + NADPH + THF  (cytosol)
   Genes: ALDH1L2 or ALDH1L1
   Evidence: PMID 10204077, 12065246, 2733692, 3196754
   KEGG R00941; MetaNetX MNXR99670 Closed in the default model.

12. MAR08108, EC 6.3.2.17
   4 ATP + 4 glutamate + THF -> 4 ADP + 4 H+ + pentaglutamyl-folate(THF) + 4 Pi  (cytosol)
   Genes: FPGS
   MetaNetX MNXR99625

13. MAR08109, EC 6.3.2.17
   ATP + glutamate + pentaglutamyl-folate(THF) -> ADP + H+ + hexaglutamyl-folate(THF) + Pi  (cytosol)
   Genes: FPGS
   MetaNetX MNXR99626

14. MAR08110, EC 6.3.2.17
   ATP + glutamate + hexaglutamyl-folate(THF) -> ADP + H+ + heptaglutamyl-folate(THF) + Pi  (cytosol)
   Genes: FPGS
   MetaNetX MNXR99627

15. MAR04503, EC 3.5.4.9
   10-formyl-THF + H+ <-> 5,10-methenyl-THF + H2O  (cytosol)
   Genes: MTHFD1
   Evidence: PMID 12937168, 16171773, 3053686
   KEGG R01655; MetaNetX MNXR101748

16. MAR03929, EC 4.3.1.4
   5,10-methenyl-THF + NH3 -> 5-formiminotetrahydrofolate + H+  (cytosol)
   Genes: FTCD
   Evidence: PMID 10673422, 10773664, 14697341, 15272307, 7050870
   KEGG R02302; MetaNetX MNXR99667 Closed in the default model.

17. MAR07908, EC 6.3.2.17
   10-formyl-THF + 4 ATP + 4 glutamate -> 10-formyl-THF-glu(5) + 4 ADP + 4 H+ + 4 Pi  (cytosol)
   Genes: FPGS
   KEGG R01654; MetaNetX MNXR99631

18. MAR07910, EC 6.3.2.17
   10-formyl-THF-glu(5) + ATP + glutamate -> 10-formyl-THF-glu(6) + ADP + H+ + Pi  (cytosol)
   Genes: FPGS
   MetaNetX MNXR99632

19. MAR07912, EC 6.3.2.17
   10-formyl-THF-glu(6) + ATP + glutamate -> 10-formyl-THF-glu(7) + ADP + H+ + Pi  (cytosol)
   Genes: FPGS
   MetaNetX MNXR99624

20. MAR04655, EC 1.5.1.3
   folate + NADPH <-> dihydrofolate + NADP+  (cytosol)
   Genes: DHFR2 or DHFR
   Evidence: PMID 15153070, 16171773, 1631094, 4396284, 6882460, 962851
   KEGG R02236; MetaNetX MNXR97400

21. MAR08105, EC 6.3.2.17
   4 ATP + dihydrofolate + 4 glutamate -> 4 ADP + 4 H+ + pentaglutamyl-folate(DHF) + 4 Pi  (cytosol)
   Genes: FPGS
   MetaNetX MNXR99628

22. MAR08106, EC 6.3.2.17
   ATP + glutamate + pentaglutamyl-folate(DHF) -> ADP + H+ + hexaglutamyl-folate(DHF) + Pi  (cytosol)
   Genes: FPGS
   MetaNetX MNXR99629

23. MAR08107, EC 6.3.2.17
   ATP + glutamate + hexaglutamyl-folate(DHF) -> ADP + H+ + heptaglutamyl-folate(DHF) + Pi  (cytosol)
   Genes: FPGS
   MetaNetX MNXR99630

24. MAR04656, EC 1.5.1.3
   folate + NADPH -> dihydrofolate + NADP+  (mitochondria)
   Genes: DHFR2 or DHFR
   Evidence: PMID 15153070, 16171773, 1631094, 4396284, 6882460, 962851
   KEGG R02236; MetaNetX MNXR97400

25. MAR04335, EC 1.5.1.3
   dihydrofolate + H+ + NADPH <-> NADP+ + THF  (mitochondria)
   Genes: DHFR2 or DHFR
   Evidence: PMID 15153070, 16171773, 1631094, 6882460, 962851
   KEGG R00939; MetaNetX MNXR97401

26. MAR03923, EC 1.8.1.4, 2.1.2.10
   glycine + NAD+ + THF -> 5,10-methylene-THF + CO2 + H+ + NADH + NH3  (mitochondria)
   Genes: DLD and GCSH and AMT and GLDC
   Evidence: PMID 7916605
   KEGG R01221; MetaNetX MNXR100330

27. MAR04440, EC 1.5.1.15
   5,10-methenyl-THF + NADH <-> 5,10-methylene-THF + NAD+  (mitochondria)
   Genes: MTHFD2 or MTHFD2L
   Evidence: PMID 12024029, 1392622, 16171773, 3258307, 8218174
   KEGG R01218; MetaNetX MNXR101750

28. MAR04444, EC 1.5.1.5
   5,10-methenyl-THF + NADPH <-> 5,10-methylene-THF + NADP+  (mitochondria)
   Genes: MTHFD2 or MTHFD1 or MTHFD1L
   Evidence: PMID 12937168, 14597174, 15033905, 16171773, 23838, 3053686, 8218174
   KEGG R01220; MetaNetX MNXR101749

29. MAR04340, EC 3.5.4.9, 6.3.4.3
   ATP + formate + THF -> 10-formyl-THF + ADP + Pi  (mitochondria)
   Genes: MTHFD2 or MTHFD1L or MTHFD2L
   Evidence: PMID 12024029, 16171773, 3053686
   KEGG R00943; MetaNetX MNXR99672

30. MAR04505, EC 3.5.4.9
   10-formyl-THF + H+ <-> 5,10-methenyl-THF + H2O  (mitochondria)
   Genes: MTHFD2 or MTHFD1L or MTHFD2L
   Evidence: PMID 12937168, 16171773, 3053686
   KEGG R01655; MetaNetX MNXR101748

31. MAR04665, EC 2.1.2.10
   5,10-methenyl-THF + H2O -> 5-formyl-THF + H+  (mitochondria)
   Genes: DLD and GCSH and AMT and GLDC
   Evidence: PMID 7916605
   KEGG R02300; MetaNetX MNXR99614

32. MAR04666, EC 6.3.3.2
   5-formyl-THF + ATP -> 5,10-methenyl-THF + ADP + Pi  (mitochondria)
   Genes: MTHFS
   Evidence: PMID 12207015, 12764149, 8522195
   KEGG R02301; MetaNetX MNXR99668

33. MAR07909, EC 6.3.2.17
   10-formyl-THF + 4 ATP + 4 glutamate -> 10-formyl-THF-glu(5) + 4 ADP + 4 H+ + 4 Pi  (mitochondria)
   Genes: FPGS
   KEGG R01654; MetaNetX MNXR99631

34. MAR07911, EC 6.3.2.17
   10-formyl-THF-glu(5) + ATP + glutamate -> 10-formyl-THF-glu(6) + ADP + H+ + Pi  (mitochondria)
   Genes: FPGS
   MetaNetX MNXR99632

35. MAR07913, EC 6.3.2.17
   10-formyl-THF-glu(6) + ATP + glutamate -> 10-formyl-THF-glu(7) + ADP + H+ + Pi  (mitochondria)
   Genes: FPGS
   MetaNetX MNXR99646

36. MAR08115, EC 6.3.2.17
   4 ATP + 4 glutamate + THF -> 4 ADP + 4 H+ + pentaglutamyl-folate(THF) + 4 Pi  (mitochondria)
   Genes: FPGS
   MetaNetX MNXR99646

37. MAR08116, EC 6.3.2.17
   ATP + glutamate + pentaglutamyl-folate(THF) -> ADP + H+ + hexaglutamyl-folate(THF) + Pi  (mitochondria)
   Genes: FPGS
   MetaNetX MNXR99626

38. MAR08117, EC 6.3.2.17
   ATP + glutamate + hexaglutamyl-folate(THF) -> ADP + H+ + heptaglutamyl-folate(THF) + Pi  (mitochondria)
   Genes: FPGS
   MetaNetX MNXR99627

39. MAR08112, EC 6.3.2.17
   4 ATP + dihydrofolate + 4 glutamate -> 4 ADP + 4 H+ + pentaglutamyl-folate(DHF) + 4 Pi  (mitochondria)
   Genes: FPGS
   MetaNetX MNXR99628

40. MAR08113, EC 6.3.2.17
   ATP + glutamate + pentaglutamyl-folate(DHF) -> ADP + H+ + hexaglutamyl-folate(DHF) + Pi  (mitochondria)
   Genes: FPGS
   MetaNetX MNXR99629

41. MAR08114, EC 6.3.2.17
   ATP + glutamate + hexaglutamyl-folate(DHF) -> ADP + H+ + heptaglutamyl-folate(DHF) + Pi  (mitochondria)
   Genes: FPGS
   MetaNetX MNXR99630

42. MAR09726, EC 2.1.2.5
   5-formyl-THF + glutamate -> H+ + THF + N-formyl-L-glutamate  (cytosol)
   Genes: FTCD
   KEGG R03189; MetaNetX MNXR100282 Closed in the default model.

43. MAR07922, EC 3.4.19.9
   10-formyl-THF-glu(7) + H2O -> 10-formyl-THF-glu(6) + glutamate  (extracellular)
   Genes: GGH

44. MAR07921, EC 3.4.19.9
   10-formyl-THF-glu(6) + H2O -> 10-formyl-THF-glu(5) + glutamate  (extracellular)
   Genes: GGH

45. MAR07920, EC 3.4.19.9
   10-formyl-THF-glu(5) + 4 H2O -> 10-formyl-THF + 4 glutamate  (extracellular)
   Genes: GGH

46. MAR07925, EC 3.4.19.9
   10-formyl-THF-glu(7) + H2O -> 10-formyl-THF-glu(6) + glutamate  (lysosome)
   Genes: GGH

47. MAR07919, EC 3.4.19.9
   10-formyl-THF-glu(6) + H2O -> 10-formyl-THF-glu(5) + glutamate  (lysosome)
   Genes: GGH

48. MAR07916, EC 3.4.19.9
   10-formyl-THF-glu(5) + 4 H2O -> 10-formyl-THF + 4 glutamate  (lysosome)
   Genes: GGH

49. MAR08139, EC 3.4.19.9
   H2O + heptaglutamyl-folate(DHF) -> glutamate + hexaglutamyl-folate(DHF)  (extracellular)
   Genes: GGH

50. MAR08135, EC 3.4.19.9
   H2O + hexaglutamyl-folate(DHF) -> glutamate + pentaglutamyl-folate(DHF)  (extracellular)
   Genes: GGH

51. MAR08129, EC 3.4.19.9
   4 H2O + pentaglutamyl-folate(DHF) -> dihydrofolate + 4 glutamate  (extracellular)
   Genes: GGH

52. MAR08140, EC 3.4.19.9
   H2O + heptaglutamyl-folate(DHF) -> glutamate + hexaglutamyl-folate(DHF)  (lysosome)
   Genes: GGH

53. MAR08136, EC 3.4.19.9
   H2O + hexaglutamyl-folate(DHF) -> glutamate + pentaglutamyl-folate(DHF)  (lysosome)
   Genes: GGH

54. MAR08130, EC 3.4.19.9
   4 H2O + pentaglutamyl-folate(DHF) -> dihydrofolate + 4 glutamate  (lysosome)
   Genes: GGH

55. MAR08141, EC 3.4.19.9
   H2O + heptaglutamyl-folate(THF) -> glutamate + hexaglutamyl-folate(THF)  (extracellular)
   Genes: GGH

56. MAR08137, EC 3.4.19.9
   H2O + hexaglutamyl-folate(THF) -> glutamate + pentaglutamyl-folate(THF)  (extracellular)
   Genes: GGH

57. MAR08132, EC 3.4.19.9
   4 H2O + pentaglutamyl-folate(THF) -> 4 glutamate + THF  (extracellular)
   Genes: GGH
   KEGG R04242

58. MAR08142, EC 3.4.19.9
   H2O + heptaglutamyl-folate(THF) -> glutamate + hexaglutamyl-folate(THF)  (lysosome)
   Genes: GGH

59. MAR08138, EC 3.4.19.9
   H2O + hexaglutamyl-folate(THF) -> glutamate + pentaglutamyl-folate(THF)  (lysosome)
   Genes: GGH

60. MAR08133, EC 3.4.19.9
   4 H2O + pentaglutamyl-folate(THF) -> 4 glutamate + THF  (lysosome)
   Genes: GGH
   KEGG R04242

61. MAR08143, EC 6.3.3.2
   5-formyl-THF + ATP -> 5,10-methenyl-THF + ADP + Pi  (cytosol)
   Genes: MTHFS
   KEGG R02301; MetaNetX MNXR99672

62. MAR08758, EC 1.5.1.6
   formate + NAD+ -> CO2 + NADH  (cytosol)
   Genes: ALDH1L2 or ALDH1L1
   Rhea 15986, 15985; KEGG R00519; MetaNetX MNXR99501 Closed in the default model.